A KEGG organism pathway
Organism: Companilactobacillus pabuli (Prokaryotes > Bacteria > Bacilli > Companilactobacillus)
The steps and any description are KEGG's general ones. This genome's genes are matched to them by orthology.

Reaction sequence 1 (genes listed for only part of it):
(1) IMP => Xanthosine 5'-phosphate. IMP + NAD+ + H2O <=> Xanthosine 5'-phosphate + NADH + H+ (R01130, EC 1.1.1.205). Catalysed by IMP dehydrogenase: guaB (G6534_10325).
(2) Xanthosine 5'-phosphate => GMP. ATP + Xanthosine 5'-phosphate + Ammonia <=> AMP + Diphosphate + GMP (R01230, EC 6.3.5.2). Catalysed by GMP synthase (glutamine-hydrolysing): guaA (G6534_11390). Alternatively: ATP + Xanthosine 5'-phosphate + L-Glutamine + H2O <=> AMP + Diphosphate + GMP + L-Glutamate (R01231, EC 6.3.5.2). Catalysed by GMP synthase (glutamine-hydrolysing): guaA.
(3) GMP <=> GDP. ATP + GMP <=> ADP + GDP (R00332, EC 2.7.4.8). Catalysed by guanylate kinase: gmk (G6534_06715), G6534_10915.
(4) GDP <=> GTP. Reaction R00330. No gene is listed for this step.

Reaction sequence 2 (genes listed for only part of it):
(1) ADP => dADP. dADP + Thioredoxin disulfide + H2O <=> Thioredoxin + ADP (R02017, EC 1.17.4.1). Catalysed by ribonucleoside-diphosphate reductase alpha chain: nrdE (G6534_10885); ribonucleoside-diphosphate reductase beta chain: nrdF (G6534_10880).
(2) dADP <=> dATP. Reaction R01137. No gene is listed for this step.
(3) New starting compound: GDP => dGDP. dGDP + Thioredoxin disulfide + H2O <=> GDP + Thioredoxin (R02019, EC 1.17.4.1). Catalysed by ribonucleoside-diphosphate reductase alpha chain: nrdE; ribonucleoside-diphosphate reductase beta chain: nrdF.
(4) dGDP <=> dGTP. Reaction R01857. No gene is listed for this step.
(5) New starting compound: CDP => dCDP. dCDP + Thioredoxin disulfide + H2O <=> Thioredoxin + CDP (R02024, EC 1.17.4.1). Catalysed by ribonucleoside-diphosphate reductase alpha chain: nrdE; ribonucleoside-diphosphate reductase beta chain: nrdF.
(6) dCDP <=> dCTP. Reaction R02326. No gene is listed for this step.
(7) New starting compound: UDP <=> dUDP. dUDP + Thioredoxin disulfide + H2O <=> Thioredoxin + UDP (R02018, EC 1.17.4.1). Catalysed by ribonucleoside-diphosphate reductase alpha chain: nrdE; ribonucleoside-diphosphate reductase beta chain: nrdF.
(8) dUDP <=> dUTP. Reaction R02331. No gene is listed for this step.

Reaction sequence 3 (genes listed for only part of it):
(1) UDP <=> dUDP. Reaction R02018 (nrdE, nrdF), as in step 7 of reaction sequence 2.
(2) dUDP <=> dUTP. Reaction R02331. No gene is listed for this step.
(3) dUTP => dUMP. dUTP + H2O <=> dUMP + Diphosphate (R02100, EC 3.6.1.23). Catalysed by dUTP diphosphatase: G6534_07930.
(4) dUMP => dTMP. dUMP + 5,10-Methylenetetrahydrofolate <=> Dihydrofolate + dTMP (R02101, EC 2.1.1.45). Catalysed by thymidylate synthase: G6534_04725.
(5) dTMP => dTDP. ATP + dTMP <=> ADP + dTDP (R02094, EC 2.7.4.9). Catalysed by dTMP kinase: G6534_07815.
(6) dTDP <=> dTTP. Reaction R02093. No gene is listed for this step.

Reaction sequence 4 (genes listed for only part of it):
(1) IMP => N6-(1,2-Dicarboxyethyl)-AMP. GTP + IMP + L-Aspartate <=> GDP + Orthophosphate + N6-(1,2-Dicarboxyethyl)-AMP (R01135, EC 6.3.4.4). Catalysed by adenylosuccinate synthase: G6534_10780.
(2) N6-(1,2-Dicarboxyethyl)-AMP => AMP. N6-(1,2-Dicarboxyethyl)-AMP <=> Fumarate + AMP (R01083, EC 4.3.2.2). Catalysed by adenylosuccinate lyase: purB (G6534_01465), G6534_11920.
(3) AMP <=> ADP. ATP + AMP <=> 2 ADP (R00127, EC 2.7.4.3). Catalysed by adenylate kinase: G6534_08310.
(4) ADP <=> ATP. Reaction R00331. No gene is listed for this step.

Reaction sequence 5 (genes listed for only part of it):
(1) UMP <=> UDP. ATP + UMP <=> ADP + UDP (R00158, EC 2.7.4.22). Catalysed by uridylate kinase: G6534_06435.
(2) UDP <=> UTP. Reaction R00156. No gene is listed for this step.
(3) UTP => CTP. ATP + UTP + Ammonia <=> ADP + Orthophosphate + CTP (R00571, EC 6.3.4.2). Catalysed by CTP synthase: G6534_08605. Alternatively: ATP + UTP + L-Glutamine + H2O <=> ADP + Orthophosphate + CTP + L-Glutamate (R00573, EC 6.3.4.2). Catalysed by CTP synthase: G6534_08605.
(4) CTP <=> CDP. Reaction R00570. No gene is listed for this step.

Further reactions:
* Guanine => Xanthine. Guanine + H2O <=> Xanthine + Ammonia (R01676, EC 3.5.4.3). Catalysed by guanine deaminase: guaD (G6534_04295).
* Adenine <=> AMP. AMP + Diphosphate <=> Adenine + 5-Phospho-alpha-D-ribose 1-diphosphate (R00190, EC 2.4.2.7). Catalysed by adenine phosphoribosyltransferase: G6534_06310.
* Adenine => Hypoxanthine. Adenine + H2O <=> Hypoxanthine + Ammonia (R01244, EC 3.5.4.2). Catalysed by adenine deaminase: G6534_10665.
* Hypoxanthine => IMP. IMP + Diphosphate <=> Hypoxanthine + 5-Phospho-alpha-D-ribose 1-diphosphate (R01132, EC 2.4.2.8). Catalysed by hypoxanthine phosphoribosyltransferase: hpt (G6534_08510).
* GMP => IMP. IMP + Ammonia + NADP+ <=> GMP + NADPH + H+ (R01134, EC 1.7.1.7). Catalysed by GMP reductase: G6534_07200.
* Guanine => GMP. GMP + Diphosphate <=> Guanine + 5-Phospho-alpha-D-ribose 1-diphosphate (R01229, EC 2.4.2.22, 2.4.2.8). Catalysed by hypoxanthine phosphoribosyltransferase: hpt; xanthine phosphoribosyltransferase: G6534_01455.
* dGMP <=> dGDP. ATP + dGMP <=> ADP + dGDP (R02090, EC 2.7.4.8). Catalysed by guanylate kinase: gmk, G6534_10915.
* Cytosine => Uracil. Cytosine + H2O <=> Uracil + Ammonia (R00974, EC 3.5.4.1). Catalysed by cytosine/creatinine deaminase: codA (G6534_08990).
* Uracil => UMP. UMP + Diphosphate <=> Uracil + 5-Phospho-alpha-D-ribose 1-diphosphate (R00966, EC 2.4.2.9). Catalysed by uracil phosphoribosyltransferase: upp (G6534_03715); pyrimidine operon attenuation protein / uracil phosphoribosyltransferase: pyrR (G6534_05155).
* CMP <=> CDP. ATP + CMP <=> ADP + CDP (R00512, EC 2.7.4.25). Catalysed by CMP/dCMP kinase: G6534_04660.
* dUMP => dUDP. ATP + dUMP <=> ADP + dUDP (R02098, EC 2.7.4.9). Catalysed by dTMP kinase: G6534_07815.
* Deoxyuridine => dUMP. ATP + Deoxyuridine <=> ADP + dUMP (R02099, EC 2.7.1.21). Catalysed by thymidine kinase: G6534_03695.
* dCMP <=> dCDP. ATP + dCMP <=> ADP + dCDP (R01665, EC 2.7.4.25). Catalysed by CMP/dCMP kinase: G6534_04660.
* Thymidine => dTMP. ATP + Thymidine <=> ADP + dTMP (R01567, EC 2.7.1.21). Catalysed by thymidine kinase: G6534_03695.
* Xanthine => Xanthosine 5'-phosphate. Xanthosine 5'-phosphate + Diphosphate <=> Xanthine + 5-Phospho-alpha-D-ribose 1-diphosphate (R02142, EC 2.4.2.22, 2.4.2.8). Catalysed by hypoxanthine phosphoribosyltransferase: hpt; xanthine phosphoribosyltransferase: G6534_01455.
* ATP => dATP. dATP + Thioredoxin disulfide + H2O <=> ATP + Thioredoxin (R02014, EC 1.17.4.2). Catalysed by ribonucleoside-triphosphate reductase (thioredoxin): nrdJ (G6534_02080).
* ATP => dATP. ATP + Formate <=> dATP + CO2 + H2O (R11634, EC 1.1.98.6). Catalysed by ribonucleoside-triphosphate reductase (formate): nrdD (G6534_07330).
* GTP => dGTP. dGTP + Thioredoxin disulfide + H2O <=> GTP + Thioredoxin (R02020, EC 1.17.4.2). Catalysed by ribonucleoside-triphosphate reductase (thioredoxin): nrdJ.
* GTP => dGTP. GTP + Formate <=> dGTP + CO2 + H2O (R11633, EC 1.1.98.6). Catalysed by ribonucleoside-triphosphate reductase (formate): nrdD.
* UTP => dUTP. dUTP + Thioredoxin disulfide + H2O <=> UTP + Thioredoxin (R02023, EC 1.17.4.2). Catalysed by ribonucleoside-triphosphate reductase (thioredoxin): nrdJ.
* UTP => dUTP. UTP + Formate <=> dUTP + CO2 + H2O (R11635, EC 1.1.98.6). Catalysed by ribonucleoside-triphosphate reductase (formate): nrdD.
* CTP => dCTP. dCTP + Thioredoxin disulfide + H2O <=> CTP + Thioredoxin (R02022, EC 1.17.4.2). Catalysed by ribonucleoside-triphosphate reductase (thioredoxin): nrdJ.
* CTP => dCTP. CTP + Formate <=> dCTP + CO2 + H2O (R11636, EC 1.1.98.6). Catalysed by ribonucleoside-triphosphate reductase (formate): nrdD.
* XTP => Xanthosine 5'-phosphate. XTP + H2O <=> Xanthosine 5'-phosphate + Diphosphate (R02720, EC 3.6.1.66). Catalysed by XTP/dITP diphosphohydrolase: G6534_07500.
* dITP => 2'-Deoxyinosine 5'-phosphate. dITP + H2O <=> 2'-Deoxyinosine 5'-phosphate + Diphosphate (R03531, EC 3.6.1.66). Catalysed by XTP/dITP diphosphohydrolase: G6534_07500.
* dAMP <=> dADP. ATP + dAMP <=> ADP + dADP (R01547, EC 2.7.4.3). Catalysed by adenylate kinase: G6534_08310.

Name of this pathway: Nucleotide metabolism - Companilactobacillus pabuli
KEGG pathway cpab01232
Class: Pathway map
